Glycerolipid metabolism in an organism or community that the file does not name
Subsystem of model_spneumoniaeR6 (BioSystemsUM/biomeneco), a genome-scale metabolic model of an organism or community that the file does not name. It holds 7 reactions and 6 genes.

reaction | equation | compartment | EC | gene rule | PMID
R00847_C3_cytop: ATP+Glycerol=>ADP+sn-Glycerol3-phosphate | Glycerol + ATP => ADP + sn-Glycerol 3-phosphate | cytoplasmic | 2.7.1.30 | glpF [spr1988] or glpK [spr1991] | -
R09380_C3_cytop: Acyl-[acyl-carrierprotein]+sn-Glycerol3-phosphate=>1-Acyl-sn-glycerol3-phosphate+Acyl-carrierprotein | Acyl-[acyl-carrier protein] + sn-Glycerol 3-phosphate => Acyl-carrier protein + 1-Acyl-sn-glycerol 3-phosphate | cytoplasmic | 2.3.1.15 | - | -
R09381_C3_cytop: Acyl-[acyl-carrierprotein]+1-Acyl-sn-glycerol3-phosphate=>Acyl-carrierprotein+Phosphatidate | Acyl-[acyl-carrier protein] + 1-Acyl-sn-glycerol 3-phosphate => Acyl-carrier protein + Phosphatidate | cytoplasmic | 2.3.1.51 | - | -
R02239_C3_cytop: Phosphatidate+H2O=>1,2-Diacyl-sn-glycerol+Orthophosphate | H2O + Phosphatidate => 1,2-Diacyl-sn-glycerol + Orthophosphate | cytoplasmic | 3.1.3.4, 3.1.3.81 | spr1732 or spr0434 | -
R02240_C3_cytop: ATP+1,2-Diacyl-sn-glycerol=>ADP+Phosphatidate | 1,2-Diacyl-sn-glycerol + ATP => Phosphatidate + ADP | cytoplasmic | 2.7.1.107 | dgkA [spr0870] | -
R02689_C3_cytop: UDP-glucose+1,2-Diacyl-sn-glycerol=>UDP+3-D-Glucosyl-1,2-diacylglycerol | 1,2-Diacyl-sn-glycerol + UDP-glucose => 3-D-Glucosyl-1,2-diacylglycerol + UDP | cytoplasmic | 2.4.1.157 | spr0982 | -
R04377_C3_cytop: 3-D-Glucosyl-1,2-diacylglycerol+UDP-glucose=>Diglucosyl-diacylglycerol+UDP | UDP-glucose + 3-D-Glucosyl-1,2-diacylglycerol => Diglucosyl-diacylglycerol + UDP | cytoplasmic | - | - | -